Path2Models BMID000000142316: Cyanoamino acid metabolism
Organism: Candidatus Methanomethylophilus alvus Mx1201
3 reactions and 2 genes.
The model assigns no subsystems; reactions are grouped by the KEGG pathway of their KEGG reaction, so a group may be only a fragment of its pathway. Arrows are two-way because the pipeline did not curate directions.

reaction | equation | compartment | EC | gene rule | PMID
MNXR2619_i: 5,10-Methylenetetrahydrofolate:glycine hydroxymethyltransferase | (6R)-5,10-methylenetetrahydrofolate + H2O + glycine ⇌ L-serine + (6S)-5,6,7,8-tetrahydrofolate | intracellular | 2.1.2.1 | MMALV_RS04990 [MMALV_10170] | -
MNXR844_i: L-aspartate:ammonia ligase (AMP-forming) | H(+) + diphosphate(3-) + AMP + L-asparagine zwitterion ⇌ NH4(+) + ATP + L-aspartate(1-) | intracellular | 6.3.1.1, 6.3.5.4 | MMALV_RS05660 [MMALV_11530] | -
MNXR842_i: L-Asparagine amidohydrolase | NH4(+) + L-aspartate(1-) ⇌ L-asparagine zwitterion + H2O | intracellular | 3.5.1.1, 3.5.1.38, 3.5.5.4 | MMALV_RS05660 [MMALV_11530] | -